One subsystem of Path2Models BMID000000142833, a genome-scale metabolic model of Salmonella enterica subsp. enterica serovar Typhi str. Ty21a: 11 reactions and 16 genes.
The model assigns no subsystems; reactions are grouped by the KEGG pathway of their KEGG reaction, so a group may be only a fragment of its pathway. Arrows are two-way because the pipeline did not curate directions.

1. 3-Dehydro-L-gulonate:NAD+ 2-oxidoreductase, EC 1.1.1.130
   H(+) + NADH(2-) + 2,3-diketogulonate <=> 3-dehydro-L-gulonate + NAD(+)  (intracellular)
   Genes: MetaCyc_GH9O_4548_MONOMER

2. ATP:3-dehydro-L-gulonate 6-phosphotransferase, EC 2.7.1.53
   H(+) + 3-dehydro-L-gulonate 6-phosphate + ADP <=> ATP + 3-dehydro-L-gulonate  (intracellular)
   Genes: MetaCyc_GH9O_4554_MONOMER

3. 2-Dehydro-3-deoxy-D-gluconate:NAD+ 5-oxidoreductase, EC 1.1.1.125, 1.1.1.127
   H(+) + NADH(2-) + 3-deoxy-D-glycero-hexo-2,5-diulosonate <=> 2-dehydro-3-deoxy-D-gluconate + NAD(+)  (intracellular)
   Genes: MetaCyc_GH9O_3746_MONOMER

4. D-mannonate hydro-lyase, EC 4.2.1.8
   H2O + 2-dehydro-3-deoxy-D-gluconate <=> D-mannonate  (intracellular)
   Genes: MetaCyc_GH9O_3905_MONOMER

5. D-altronate hydro-lyase (2-dehydro-3-deoxy-D-gluconate-forming), EC 4.2.1.7
   H2O + 2-dehydro-3-deoxy-D-gluconate <=> D-altronate  (intracellular)
   Genes: MetaCyc_GH9O_4049_MONOMER

6. L-ribulose-5-phosphate 4-epimerase, EC 5.1.3.4
   D-xylulose 5-phosphate(2-) <=> L-ribulose 5-phosphate(2-)  (intracellular)
   Genes: MetaCyc_GH9O_127_MONOMER or MetaCyc_GH9O_4557_MONOMER or MetaCyc_GH9O_5511_MONOMER

7. L-ribulose-5-phosphate 3-epimerase, EC 5.-.-.-, 5.1.3.1, 5.1.3.22
   L-xylulose 5-phosphate(2-) <=> L-ribulose 5-phosphate(2-)  (intracellular)
   Genes: MetaCyc_GH9O_4556_MONOMER or MetaCyc_GH9O_5510_MONOMER

8. 3-dehydro-L-gulonate-6-phosphate carboxy-lyase, EC 4.1.1.85
   H(+) + 3-dehydro-L-gulonate 6-phosphate <=> L-xylulose 5-phosphate(2-) + CO(2)  (intracellular)
   Genes: MetaCyc_GH9O_4555_MONOMER or MetaCyc_GH9O_5509_MONOMER

9. UTP:alpha-D-glucose-1-phosphate uridylyltransferase, EC 2.7.7.9
   H(+) + diphosphate(3-) + UDP-D-glucose(2-) <=> H(+) + UTP (3-) + alpha-D-glucose 1-phosphate(2-)  (intracellular)
   Genes: MetaCyc_GH9O_930_MONOMER or MetaCyc_GH9O_1487_MONOMER

10. 5-Dehydro-4-deoxy-D-glucuronate ketol-isomerase, EC 5.3.1.17
   5-dehydro-4-deoxy-D-glucuronate <=> 3-deoxy-D-glycero-hexo-2,5-diulosonate  (intracellular)
   Genes: MetaCyc_GH9O_3747_MONOMER

11. D-Ribulose-5-phosphate 3-epimerase, EC 5.1.3.1
   D-xylulose 5-phosphate(2-) <=> D-ribulose 5-phosphate(2-)  (intracellular)
   Genes: MetaCyc_GH9O_4323_MONOMER

Genes: MetaCyc_GH9O_4548_MONOMER, MetaCyc_GH9O_127_MONOMER, MetaCyc_GH9O_4557_MONOMER, MetaCyc_GH9O_5511_MONOMER, MetaCyc_GH9O_4556_MONOMER, MetaCyc_GH9O_5510_MONOMER, MetaCyc_GH9O_4555_MONOMER, MetaCyc_GH9O_5509_MONOMER, MetaCyc_GH9O_3746_MONOMER, MetaCyc_GH9O_930_MONOMER, MetaCyc_GH9O_1487_MONOMER, MetaCyc_GH9O_3905_MONOMER, MetaCyc_GH9O_4049_MONOMER, MetaCyc_GH9O_3747_MONOMER, MetaCyc_GH9O_4323_MONOMER, MetaCyc_GH9O_4554_MONOMER

Subsystem: Pentose and glucuronate interconversions